Organism: Rattus norvegicus
Category: Metabolic
Propagated by homology from PW022587

## Reactions among these elements
1. Dihydroxyacetone phosphate + NADH => Glycerol 3-phosphate + NAD; enzyme: Glycerol-3-phosphate dehydrogenase [NAD(+)], cytoplasmic
2. cis-Vaccenoyl-CoA + Glycerol 3-phosphate => Coenzyme A + LysoPA(18:1(11Z)/0:0); enzyme: Glycerol-3-phosphate acyltransferase (Gpat2), glycerol-3-phosphate acyltransferase
3. LysoPA(18:1(11Z)/0:0) + Stearoyl-CoA => Coenzyme A + PA(18:1(11Z)/18:0); enzyme: 1-Acyl-sn-glycerol-3-phosphate acyltransferase
4. PA(18:1(11Z)/18:0) + Water => DG(18:1(11Z)/18:0/0:0) + Phosphate; enzyme: Phosphatidate phosphatase
5. DG(18:1(11Z)/18:0/0:0) + Meadoyl-CoA => TG(18:1(11Z)/18:0/20:3(5Z,8Z,11Z)) + Coenzyme A; enzyme: Diacylglycerol O-acyltransferase

## Proteins
Glycerol-3-phosphate dehydrogenase [NAD(+)], cytoplasmic (Gpd1, Q5I0F4)

## Metabolites
cis-Vaccenoyl-CoA; Coenzyme A; DG(18:1(11Z)/18:0/0:0); Dihydroxyacetone phosphate; Glycerol 3-phosphate; Hydrogen Ion; LysoPA(18:1(11Z)/0:0); Meadoyl-CoA; NAD; NADH; PA(18:1(11Z)/18:0); Phosphate; Stearoyl-CoA; TG(18:1(11Z)/18:0/20:3(5Z,8Z,11Z)); Water

## Description
A triglyceride (TG, triacylglycerol, TAG, or triacylglyceride) is an ester derived from glycerol and three fatty acids. Triglycerides are the main constituents of body fat in humans and other animals, as well as vegetable fat. They are also present in the blood to enable the bidirectional transference of adipose fat and blood glucose from the liver, and are a major component of human skin oils. (Wikipedia) De novo biosynthesis of triglycerides is also known as the phosphatidic acid pathway, and it is mainly associated with the liver and adipose tissue. All membrane-localized enzymes are coloured dark green in the image. First, dihydroxyacetone phosphate (or glycerone phosphate) from glycolysis is used by the cytosolic enzyme glycerol-3-phosphate dehydrogenase [NAD(+)] to synthesize sn-glycerol 3-phosphate. Second, the mitochondrial outer membrane enzyme glycerol-3-phosphate acyltransferase esterifies an acyl-group to the sn-1 position of sn-glycerol 3-phosphate to form 1-acyl-sn-glycerol 3-phosphate (lysophosphatidic acid or LPA). The next three steps are localized to the endoplasmic reticulum membrane. The enzyme 1-acyl-sn-glycerol-3-phosphate acyltransferase converts LPA into phosphatidic acid (1,2-diacyl-sn-glycerol 3-phosphate) by esterifying an acyl-group to the sn-2 position of the glycerol backbone. Next, magnesium-dependent phosphatidate phosphatase catalyzes the conversion of phosphatidic acid into diacylglycerol. Last, the enzyme diacylglycerol O-acyltransferase synthesizes triacylglycerol from diacylglycerol and a fatty acyl-CoA.

Pathway: De Novo Triacylglycerol Biosynthesis TG(18:1(11Z)/18:0/20:3(5Z,8Z,11Z)) (PW172705)